# Cardiolipin Biosynthesis CL(20:4(5Z,8Z,11Z,14Z)/16:1(9Z)/20:4(5Z,8Z,11Z,14Z)/16:0) (SMP0689007)

Organism: Rattus norvegicus
Category: Metabolite Pathway / Metabolic

## Summary
Cardiolipin (CL) is an important component of the inner mitochondrial membrane where it constitutes about 20% of the total lipid composition. It is essential for the optimal function of numerous enzymes that are involved in mitochondrial energy metabolism (Wikipedia). Cardiolipin biosynthesis occurs mainly in the mitochondria, but there also exists an alternative synthesis route for CDP-diacylglycerol that takes place in the endoplasmic reticulum. This second route may supplement this pathway. All membrane-localized enzymes are coloured dark green in the image. First, dihydroxyacetone phosphate (or glycerone phosphate) from glycolysis is used by the cytosolic enzyme glycerol-3-phosphate dehydrogenase [NAD(+)] to synthesize sn-glycerol 3-phosphate. Second, the mitochondrial outer membrane enzyme glycerol-3-phosphate acyltransferase esterifies an acyl-group to the sn-1 position of sn-glycerol 3-phosphate to form 1-acyl-sn-glycerol 3-phosphate (lysophosphatidic acid or LPA). Third, the enzyme 1-acyl-sn-glycerol-3-phosphate acyltransferase converts LPA into phosphatidic acid (PA or 1,2-diacyl-sn-glycerol 3-phosphate) by esterifying an acyl-group to the sn-2 position of the glycerol backbone. PA is then transferred to the inner mitochondrial membrane to continue cardiolipin synthesis. Fourth, magnesium-dependent phosphatidate cytidylyltransferase catalyzes the conversion of PA into CDP-diacylglycerol. Fifth, CDP-diacylglycerol--glycerol-3-phosphate 3-phosphatidyltransferase synthesizes phosphatidylglycerophosphate (PGP). Sixth, phosphatidylglycerophosphatase and protein-tyrosine phosphatase dephosphorylates PGP to form phosphatidylglycerol (PG). Last, cardiolipin synthase catalyzes the synthesis of cardiolipin by transferring a phosphatidyl group from a second CDP-diacylglycerol to PG. It requires a divalent metal cation cofactor.

## References
PMID 15057822, PMID 22673903, PMID 15489334, PMID 15632090